One subsystem of SRR9220600.asm1 (Gibbons-Lab/2021_microbiome_course_data), a genome-scale metabolic model of an organism or community that the file does not name: 12 reactions and 18 genes.
The model file names no subsystems; reactions are grouped by the subsystem or pathway that their identifiers have in BiGG, VMH, KEGG or MetaCyc, so a group may be only a fragment of its pathway.

1. Methylcrotonoyl-CoA carboxylase, EC 6.4.1.4
   3-Methylbut-2-enoyl-CoA + ATP + Bicarbonate → 3-Methylglutaconyl-CoA + ADP + H+ + Phosphate  (cytosol)
   Genes: k141_115_163
   KEGG R04138; MetaNetX MNXR101411

2. Methylglutaconyl-CoA hydratase, EC 4.2.1.18
   3-Methylglutaconyl-CoA + H2O ⇌ Hydroxymethylglutaryl CoA  (cytosol)
   Genes: k141_110_219 or k141_35_156
   MetaNetX MNXR101513

3. MCTC_1
   3-Methylbut-2-enoyl-CoA + ATP + Bicarbonate → 3-Methylglutaconyl-CoA + ADP + Phosphate + H+  (cytosol)
   Genes: k141_115_20

4. 2-oxoisovalerate dehydrogenase (acylating; 4-methyl-2-oxopentaoate), EC 1.2.1.25
   4-Methyl-2-oxopentanoate + CoA + NAD+ ⇌ CO2 + Isovaleryl-CoA + NADH  (cytosol)
   Genes: (k141_33_17 and k141_66_9) or (k141_33_17 and k141_90_36) or (k141_66_10 and k141_66_9)
   Rhea 25177, 25178; KEGG R01651; MetaNetX MNXR102172

5. 2-oxoisovalerate dehydrogenase (acylating; 3-methyl-2-oxobutanoate), EC 1.2.1.25
   3-Methyl-2-oxobutanoate + CoA + NAD+ → CO2 + Isobutyryl-CoA + NADH  (cytosol)
   Genes: (k141_33_17 and k141_66_9) or (k141_33_17 and k141_90_36) or (k141_66_10 and k141_66_9)
   Rhea 13997, 13998; KEGG R01210; MetaNetX MNXR102173

6. R02661
   FAD + Isobutyryl-CoA ⇌ 2-Methylprop-2-enoyl-CoA + FADH2  (cytosol)
   Genes: k141_59_94

7. 3-hydroxyacyl-CoA dehydratase (3-hydroxyisobutyryl-CoA) (mitochondria), EC 4.2.1.17
   2-Methylprop-2-enoyl-CoA + H2O → (S)-3-Hydroxyisobutyryl-CoA  (cytosol)
   Genes: k141_110_218 or k141_110_219 or k141_68_473
   Rhea 31175, 31176; KEGG R04224; MetaNetX MNXR138263

8. 2-oxoisovalerate dehydrogenase (acylating; 3-methyl-2-oxopentanoate), EC 1.2.1.25
   (S)-3-Methyl-2-oxopentanoate + CoA + NAD+ → 2-Methylbutanoyl-CoA + CO2 + NADH  (cytosol)
   Genes: (k141_33_17 and k141_66_9) or (k141_33_17 and k141_90_36) or (k141_66_10 and k141_66_9)
   Rhea 30907, 30908; MetaNetX MNXR102174

9. 2-oxoisovalerate dehydrogenase (acylating; 3-methyl-2-oxopentanoate), EC 1.3.99.3
   2-Methylbutanoyl-CoA + FAD → Trans-2-Methylbut-2-enoyl-CoA + FADH2  (cytosol)
   Genes: k141_59_94
   Rhea 43780, 43781; MetaNetX MNXR95306

10. 2 Methylprop 2 enoyl CoA  2 Methylbut 2 enoyl CoA, EC 4.2.1.17
   Trans-2-Methylbut-2-enoyl-CoA + H2O → (S)-3-Hydroxy-2-methylbutyryl-CoA  (cytosol)
   Genes: k141_110_218 or k141_110_219 or k141_68_473
   Rhea 31119, 31120; KEGG R04204; MetaNetX MNXR97894

11. 3 hydroxyacyl CoA dehydrogenase  2 Methylacetoacetyl CoA, EC 1.1.1.178, 1.1.1.35
   (S)-3-Hydroxy-2-methylbutyryl-CoA + NAD+ ⇌ 2-Methyl-3-acetoacetyl-CoA + H+ + NADH  (cytosol)
   Genes: k141_110_220 or k141_115_5 or k141_29_102
   Rhea 13281, 13282; KEGG R04203; MetaNetX MNXR100550

12. 2-Methylacetyl-CoA thiolase, EC 2.3.1.16, 2.3.1.9
   2-Methyl-3-acetoacetyl-CoA + CoA → Acetyl-CoA + Propanoyl-CoA  (cytosol)
   Genes: k141_110_222 or k141_115_6 or k141_35_72 or k141_68_548
   Rhea 30719, 30720; KEGG R00927; MetaNetX MNXR95195

Genes: k141_59_94, k141_110_218, k141_110_219, k141_68_473, k141_110_220, k141_115_5, k141_29_102, k141_110_222, k141_115_6, k141_35_72, k141_68_548, k141_115_163, k141_115_20, k141_35_156, k141_33_17, k141_66_9, k141_90_36, k141_66_10

Subsystem: Valine, leucine and isoleucine degradation